One subsystem of 1249656.3 (emmamglass/Bacterial_Pathogens_GENRE_Database), a genome-scale metabolic model of Ehrlichia chaffeensis str. Wakulla: 5 reactions and 5 genes.
The model file names no subsystems; reactions are grouped by the subsystem or pathway that their identifiers have in BiGG, VMH, KEGG or MetaCyc, so a group may be only a fragment of its pathway.
Gene identifiers with a prefix, such as ech:ECH_0369, appear to be sequence matches in KEGG and can belong to other species.

1. Cytosol Aminopeptidase, EC 3.4.11.1, 3.4.11.2, 3.4.11.23
   H2O + R-S-Cysteinylglycine <-> Glycine + R-S-Alanine  (cytosol)
   Genes: ech:ECH_0369 or tid:Thein_1728

2. L-cysteinylglycine dipeptidase, EC 3.4.11.1, 3.4.11.2, 3.4.11.23
   Cys-Gly + H2O <-> L-Cysteine + Glycine  (cytosol)
   Genes: ech:ECH_0369 or tid:Thein_1728

3. Glutathione Synthase, EC 6.3.2.3
   gamma-Glutamylcysteine + ATP + Glycine -> ADP + GSH + Phosphate + H+  (cytosol)
   Genes: echw:ECHWAK_0769

4. Gamma-Glutamylcysteine Synthetase, EC 6.3.2.2
   ATP + L-Glutamate + L-Cysteine -> ADP + Phosphate + H+ + gamma-Glutamylcysteine  (cytosol)
   Genes: ech:ECH_0125

5. Isocitrate Dehydrogenase (Nadp+), EC 1.1.1.42
   NADP + Isocitrate -> NADPH + CO2 + 2-Oxoglutarate  (cytosol)
   Genes: ech:ECH_1114

Genes: ech:ECH_0369, tid:Thein_1728, echw:ECHWAK_0769, ech:ECH_0125, ech:ECH_1114

Subsystem: Glutathione metabolism